Citric Acid Cycle in Escherichia coli str. K-12 substr. MG1655
Subsystem of model_irr (antoniofranky/COCOA.jl), a genome-scale metabolic model of Escherichia coli str. K-12 substr. MG1655. It holds 21 reactions and 22 genes.

1. malate oxidase, EC 1.1.3.3
   Hydrogen peroxide + Oxaloacetate → L-Malate + O2  (cytosol)

2. malate dehydrogenase, EC 1.1.1.37
   L-Malate + NAD+ → H+ + NADH + Oxaloacetate  (cytosol)
   Genes: mdh [b3236]

3. malate dehydrogenase, EC 1.1.1.37
   H+ + NADH + Oxaloacetate → L-Malate + NAD+  (cytosol)
   Genes: mdh [b3236]

4. Malate dehydrogenase (ubiquinone 8 as acceptor), EC 1.1.99.16
   L-Malate + Ubiquinone-8 → Oxaloacetate + Ubiquinol-8  (cytosol)
   Genes: mqo [b2210]

5. citrate synthase, EC 2.3.3.1, 2.3.3.16, 2.3.3.3
   Acetyl-CoA + H2O + Oxaloacetate → Citrate + CoA + H+  (cytosol)
   Genes: gltA [b0720]

6. Citrate lyase, EC 4.1.3.6
   Citrate → Acetate + Oxaloacetate  (cytosol)
   Genes: (citF [b0615] and citE [b0616] and citD [b0617]) and citX [b0614]

7. aconitase (half-reaction A, Citrate hydro-lyase), EC 4.2.1.3
   Citrate → cis-Aconitate + H2O  (cytosol)
   Genes: acnB [b0118] or acnA [b1276]

8. aconitase (half-reaction B, Isocitrate hydro-lyase), EC 4.2.1.3
   cis-Aconitate + H2O → Isocitrate  (cytosol)
   Genes: acnB [b0118] or acnA [b1276]

9. isocitrate dehydrogenase (NADP), EC 1.1.1.42
   Isocitrate + NADP+ → 2-Oxoglutarate + CO2 + NADPH  (cytosol)
   Genes: icd [b1136]

10. 2-Oxogluterate dehydrogenase, EC 1.2.1.52, 1.2.4.2, 1.8.1.4
   2-Oxoglutarate + CoA + NAD+ → CO2 + NADH + Succinyl-CoA  (cytosol)
   Genes: lpd [b0116] and sucA [b0726] and sucB [b0727]

11. succinyl-CoA synthetase (ADP-forming), EC 6.2.1.5
   ADP + Phosphate + Succinyl-CoA → ATP + CoA + Succinate  (cytosol)
   Genes: sucC [b0728] and sucD [b0729]

12. succinyl-CoA synthetase (ADP-forming), EC 6.2.1.5
   ATP + CoA + Succinate → ADP + Phosphate + Succinyl-CoA  (cytosol)
   Genes: sucC [b0728] and sucD [b0729]

13. isocitrate dehydrogenase (NADP), EC 1.1.1.42
   2-Oxoglutarate + CO2 + NADPH → Isocitrate + NADP+  (cytosol)
   Genes: icd [b1136]

14. aconitase (half-reaction B, Isocitrate hydro-lyase), EC 4.2.1.3
   Isocitrate → cis-Aconitate + H2O  (cytosol)
   Genes: acnB [b0118] or acnA [b1276]

15. aconitase (half-reaction A, Citrate hydro-lyase), EC 4.2.1.3
   cis-Aconitate + H2O → Citrate  (cytosol)
   Genes: acnB [b0118] or acnA [b1276]

16. Malate dehydrogenase (menaquinone 8 as acceptor), EC 1.1.99.16
   L-Malate + Menaquinone 8 → Menaquinol 8 + Oxaloacetate  (cytosol)
   Genes: mqo [b2210]

17. fumarate reductase, EC 1.3.99.1
   Fumarate + Menaquinol 8 → Menaquinone 8 + Succinate  (cytosol)
   Genes: frdD [b4151] and frdC [b4152] and frdB [b4153] and frdA [b4154]

18. malate oxidase, EC 1.1.3.3
   L-Malate + O2 → Hydrogen peroxide + Oxaloacetate  (cytosol)

19. fumarase, EC 4.2.1.2
   L-Malate → Fumarate + H2O  (cytosol)
   Genes: fumA [b1612] or fumB [b4122] or fumC [b1611]

20. fumarase, EC 4.2.1.2
   Fumarate + H2O → L-Malate  (cytosol)
   Genes: fumA [b1612] or fumB [b4122] or fumC [b1611]

21. fumarate reductase, EC 1.3.99.1
   2-Demethylmenaquinol 8 + Fumarate → 2-Demethylmenaquinone 8 + Succinate  (cytosol)
   Genes: frdD [b4151] and frdC [b4152] and frdB [b4153] and frdA [b4154]

Genes: citF, citE, citD, citX, acnB, acnA, mdh, fumA, fumB, fumC, sucC, sucD, mqo, frdD, frdC, frdB, frdA, icd, gltA, lpd, sucA, sucB